Path2Models BMID000000142159: Vitamin B6 metabolism
Organism: Listeria monocytogenes SLCC2479
9 reactions and 5 genes.
The model assigns no subsystems; reactions are grouped by the KEGG pathway of their KEGG reaction, so a group may be only a fragment of its pathway. Arrows are two-way because the pipeline did not curate directions.

reaction | equation | compartment | EC | gene rule | PMID
ATP:pyridoxal 5'-phosphotransferase | H(+) + pyridoxamine 5'-phosphate(1-) + ADP <-> ATP + pyridoxaminium(1+) | intracellular | 2.7.1.35 | LMOSLCC2479_0670 | -
pyridoxamine-5'-phosphate phosphohydrolase | H2O + pyridoxamine 5'-phosphate(1-) <-> pyridoxaminium(1+) + phosphate | intracellular | 3.1.3.74 | LMOSLCC2479_0670 | -
ATP:pyridoxine 5'-phosphotransferase | H(+) + pyridoxine 5'-phosphate(2-) + ADP <-> ATP + pyridoxine | intracellular | 2.7.1.-, 2.7.1.35 | LMOSLCC2479_0670 | -
pyridoxine-5'-phosphate phosphohydrolase | H2O + pyridoxine 5'-phosphate(2-) <-> pyridoxine + phosphate | intracellular | 3.1.3.74 | LMOSLCC2479_0670 | -
O-Phospho-4-hydroxy-L-threonine phospho-lyase (adding water) | H2O + 4-(phosphonooxy)-L-threonine <-> 4-hydroxy-L-threonine + phosphate | intracellular | 4.2.3.1 | LMOSLCC2479_2609 | -
O-Phospho-4-hydroxy-L-threonine:2-oxoglutarate aminotransferase | 2-oxoglutarate + 4-(phosphonooxy)-L-threonine <-> (R)-3-hydroxy-2-oxo-4-(phosphonatoooxy)butanoate + L-glutamate | intracellular | 2.6.1.52 | LMOSLCC2479_2904 | -
Pyridoxal 5-phosphate synthase | H(+) + pyridoxal 5'-phosphate + 3 H2O + L-glutamate + phosphate <-> D-ribulose 5-phosphate(2-) + L-glutamine zwitterion + D-glyceraldehyde 3-phosphate | intracellular | 4.3.3.6 | LMOSLCC2479_2166 or LMOSLCC2479_2165 | -
ATP:pyridoxal 5'-phosphotransferase | H(+) + pyridoxal 5'-phosphate + ADP <-> ATP + pyridoxal | intracellular | 2.7.1.35 | LMOSLCC2479_0670 | -
pyridoxal-5'-phosphate phosphohydrolase | pyridoxal + phosphate <-> pyridoxal 5'-phosphate + H2O | intracellular | 3.1.3.74 | LMOSLCC2479_0670 | -

Genes: LMOSLCC2479_2166, LMOSLCC2479_2165, LMOSLCC2479_0670, LMOSLCC2479_2609, LMOSLCC2479_2904